Pathway: Nucleotide metabolism - Microbacterium sp. Nx66
KEGG pathway minx01232
Organism: Microbacterium sp. Nx66 (Prokaryotes > Bacteria > Actinomycetota > Microbacterium)
Genes are placed on KEGG's reference pathway by orthology. The organism may not use every step.
Only part of this genome's gene assignments is listed here.
Class: Pathway map

[Pyrimidine ribonucleotide biosynthesis, UMP => UDP/UTP,CDP/CTP (module M00052, complete in this genome)]
(1) UMP <=> UDP. ATP + UMP <=> ADP + UDP (R00158, EC 2.7.4.22). Catalysed by uridylate kinase: pyrH (MICNX66_1596).
(2) UDP <=> UTP. ATP + UDP <=> ADP + UTP (R00156, EC 2.7.4.6). Catalysed by nucleoside-diphosphate kinase: ndk (MICNX66_1996).
(3) UTP => CTP. ATP + UTP + Ammonia <=> ADP + Orthophosphate + CTP (R00571, EC 6.3.4.2). Catalysed by CTP synthase: pyrG (MICNX66_2178). Alternatively: ATP + UTP + L-Glutamine + H2O <=> ADP + Orthophosphate + CTP + L-Glutamate (R00573, EC 6.3.4.2). Catalysed by CTP synthase: pyrG.
(4) CTP <=> CDP. ATP + CDP <=> ADP + CTP (R00570, EC 2.7.4.6). Catalysed by nucleoside-diphosphate kinase: ndk.

[Pyrimidine deoxyribonucleotide biosynthesis, UDP => dTTP (module M00938, complete in this genome)]
(1) UDP <=> dUDP. dUDP + Thioredoxin disulfide + H2O <=> Thioredoxin + UDP (R02018, EC 1.17.4.1). Catalysed by ribonucleoside-diphosphate reductase alpha chain: nrdE (MICNX66_2956).
(2) dUDP <=> dUTP. ATP + dUDP <=> ADP + dUTP (R02331, EC 2.7.4.6). Catalysed by nucleoside-diphosphate kinase: ndk.
(3) dUTP => dUMP. dUTP + H2O <=> dUMP + Diphosphate (R02100, EC 3.6.1.23). Catalysed by dUTP diphosphatase: dut (MICNX66_1819).
(4) dUMP => dTMP. Reaction R02101 or R06613.
(5) dTMP => dTDP. ATP + dTMP <=> ADP + dTDP (R02094, EC 2.7.4.9). Catalysed by dTMP kinase: tmk (MICNX66_2513).
(6) dTDP <=> dTTP. ATP + dTDP <=> ADP + dTTP (R02093, EC 2.7.4.6). Catalysed by nucleoside-diphosphate kinase: ndk.

[Adenine ribonucleotide biosynthesis, IMP => ADP,ATP (module M00049, complete in this genome)]
(1) IMP => N6-(1,2-Dicarboxyethyl)-AMP. GTP + IMP + L-Aspartate <=> GDP + Orthophosphate + N6-(1,2-Dicarboxyethyl)-AMP (R01135, EC 6.3.4.4). Catalysed by adenylosuccinate synthase: purA (MICNX66_0097).
(2) N6-(1,2-Dicarboxyethyl)-AMP => AMP. N6-(1,2-Dicarboxyethyl)-AMP <=> Fumarate + AMP (R01083, EC 4.3.2.2). Catalysed by adenylosuccinate lyase: purB (MICNX66_3351).
(3) AMP <=> ADP. Reaction R00127 or R00333.
(4) ADP <=> ATP. ATP + NDP <=> ADP + Nucleoside triphosphate (R00331, EC 2.7.4.6). Catalysed by nucleoside-diphosphate kinase: ndk.

[Deoxyribonucleotide biosynthesis, ADP/GDP/CDP/UDP => dATP/dGTP/dCTP/dUTP (module M00053, partly present)]
(1) ADP => dADP. dADP + Thioredoxin disulfide + H2O <=> Thioredoxin + ADP (R02017, EC 1.17.4.1). Catalysed by ribonucleoside-diphosphate reductase alpha chain: nrdE.
(2) dADP <=> dATP. ATP + dADP <=> ADP + dATP (R01137, EC 2.7.4.6). Catalysed by nucleoside-diphosphate kinase: ndk.
(3) New starting compound: GDP => dGDP. dGDP + Thioredoxin disulfide + H2O <=> GDP + Thioredoxin (R02019, EC 1.17.4.1). Catalysed by ribonucleoside-diphosphate reductase alpha chain: nrdE.
(4) dGDP <=> dGTP. ATP + dGDP <=> ADP + dGTP (R01857, EC 2.7.4.6). Catalysed by nucleoside-diphosphate kinase: ndk.
(5) New starting compound: CDP => dCDP. dCDP + Thioredoxin disulfide + H2O <=> Thioredoxin + CDP (R02024, EC 1.17.4.1). Catalysed by ribonucleoside-diphosphate reductase alpha chain: nrdE.
(6) dCDP <=> dCTP. ATP + dCDP <=> ADP + dCTP (R02326, EC 2.7.4.6). Catalysed by nucleoside-diphosphate kinase: ndk.
(7) New starting compound: UDP <=> dUDP. Reaction R02018 (nrdE), as in step 1 of module M00938.
(8) dUDP <=> dUTP. Reaction R02331 (ndk), as in step 2 of module M00938.

[Adenine ribonucleotide degradation, AMP => Urate (module M00958, partly present)]
(1) AMP => IMP. Reaction R00181.
(2) IMP => Inosine. IMP + H2O <=> Inosine + Orthophosphate (R01126, EC 3.1.3.5). Catalysed by 5'-nucleotidase: hdpA (MICNX66_3203).
(3) From the substrate of step 1: AMP => Adenosine. AMP + H2O <=> Adenosine + Orthophosphate (R00183, EC 3.1.3.5). Catalysed by 5'-nucleotidase: hdpA.
(4) Adenosine => Inosine. Adenosine + H2O <=> Inosine + Ammonia (R01560, EC 3.5.4.4). Catalysed by adenosine deaminase: add (MICNX66_2297).
(5) Inosine <=> Hypoxanthine. Inosine + Orthophosphate <=> Hypoxanthine + alpha-D-Ribose 1-phosphate (R01863, EC 2.4.2.1). Catalysed by purine-nucleoside phosphorylase: deoD (MICNX66_0308).
(6) Hypoxanthine => Xanthine. Reaction R01768 or R01769.
(7) Xanthine => Urate. Reaction R02103 or R02107.

[Guanine ribonucleotide degradation, GMP => Urate (module M00959, partly present)]
(1) GMP => Guanosine. GMP + H2O <=> Guanosine + Orthophosphate (R01227, EC 3.1.3.5). Catalysed by 5'-nucleotidase: hdpA.
(2) Guanosine <=> Guanine. Guanosine + Orthophosphate <=> Guanine + alpha-D-Ribose 1-phosphate (R02147, EC 2.4.2.1). Catalysed by purine-nucleoside phosphorylase: deoD.
(3) Guanine => Xanthine. Reaction R01676.
(4) Xanthine => Urate. Reaction R02103 or R02107.

[Further reactions]
- GDP <=> GTP. ATP + GDP <=> ADP + GTP (R00330, EC 2.7.4.6). Catalysed by nucleoside-diphosphate kinase: ndk.
- Adenine <=> AMP. AMP + Diphosphate <=> Adenine + 5-Phospho-alpha-D-ribose 1-diphosphate (R00190, EC 2.4.2.7). Catalysed by adenine phosphoribosyltransferase: apt (MICNX66_0364).
- Hypoxanthine => IMP. IMP + Diphosphate <=> Hypoxanthine + 5-Phospho-alpha-D-ribose 1-diphosphate (R01132, EC 2.4.2.8). Catalysed by hypoxanthine phosphoribosyltransferase: hprT (MICNX66_0628).
- dGMP => Deoxyguanosine. dGMP + H2O <=> Deoxyguanosine + Orthophosphate (R01968, EC 3.1.3.5). Catalysed by 5'-nucleotidase: hdpA.
- Deoxyguanosine <=> Guanine. Deoxyguanosine + Orthophosphate <=> Guanine + 2-Deoxy-D-ribose 1-phosphate (R01969, EC 2.4.2.1). Catalysed by purine-nucleoside phosphorylase: deoD.
- Guanine => GMP. GMP + Diphosphate <=> Guanine + 5-Phospho-alpha-D-ribose 1-diphosphate (R01229, EC 2.4.2.8). Catalysed by hypoxanthine phosphoribosyltransferase: hprT.
- Uracil => UMP. UMP + Diphosphate <=> Uracil + 5-Phospho-alpha-D-ribose 1-diphosphate (R00966, EC 2.4.2.9). Catalysed by uracil phosphoribosyltransferase: upp (MICNX66_0732); pyrimidine operon attenuation protein / uracil phosphoribosyltransferase: pyrR (MICNX66_1745).
- UMP => Uridine. UMP + H2O <=> Uridine + Orthophosphate (R00963, EC 3.1.3.5). Catalysed by 5'-nucleotidase: hdpA.
- Uridine => Uracil. Uridine + H2O <=> Uracil + D-Ribose (R01080, EC 3.2.2.3). Catalysed by inosine/uridine nucleosidase: rihA (MICNX66_0035).
- CMP => Cytidine. CMP + H2O <=> Cytidine + Orthophosphate (R00511, EC 3.1.3.5). Catalysed by 5'-nucleotidase: hdpA.
- CMP <=> CDP. ATP + CMP <=> ADP + CDP (R00512, EC 2.7.4.25). Catalysed by CMP/dCMP kinase: cmk (MICNX66_2170).
- Cytidine => Uridine. Cytidine + H2O <=> Uridine + Ammonia (R01878, EC 3.5.4.5). Catalysed by cytidine deaminase: cdd (MICNX66_2299).
- dUMP => dUDP. ATP + dUMP <=> ADP + dUDP (R02098, EC 2.7.4.9). Catalysed by dTMP kinase: tmk.
- dUMP => Deoxyuridine. dUMP + H2O <=> Deoxyuridine + Orthophosphate (R02102, EC 3.1.3.5). Catalysed by 5'-nucleotidase: hdpA.
- Deoxyuridine => dUMP. ATP + Deoxyuridine <=> ADP + dUMP (R02099, EC 2.7.1.21). Catalysed by thymidine kinase: tdk (MICNX66_2611).
- dCMP => Deoxycytidine. dCMP + H2O <=> Deoxycytidine + Orthophosphate (R01664, EC 3.1.3.5). Catalysed by 5'-nucleotidase: hdpA.
- dCMP <=> dCDP. ATP + dCMP <=> ADP + dCDP (R01665, EC 2.7.4.25). Catalysed by CMP/dCMP kinase: cmk.
- Deoxycytidine => Deoxyuridine. Deoxycytidine + H2O <=> Deoxyuridine + Ammonia (R02485, EC 3.5.4.5). Catalysed by cytidine deaminase: cdd.
- dCTP => dUTP. dCTP + H2O <=> dUTP + Ammonia (R02325, EC 3.5.4.13). Catalysed by dCTP deaminase: dcd (MICNX66_3304).
- dTMP => Thymidine. dTMP + H2O <=> Thymidine + Orthophosphate (R01569, EC 3.1.3.5). Catalysed by 5'-nucleotidase: hdpA.
- Thymidine => dTMP. ATP + Thymidine <=> ADP + dTMP (R01567, EC 2.7.1.21). Catalysed by thymidine kinase: tdk.
- Thymidine <=> Thymine. Thymidine + Orthophosphate <=> Thymine + 2-Deoxy-D-ribose 1-phosphate (R01570, EC 2.4.2.4). Catalysed by thymidine phosphorylase: deoA (MICNX66_2298).
- Inosine => Hypoxanthine. Inosine + H2O <=> Hypoxanthine + D-Ribose (R01770, EC 3.2.2.2). Catalysed by inosine/uridine nucleosidase: rihA.
- Adenosine <=> Adenine. Adenosine + Orthophosphate <=> Adenine + alpha-D-Ribose 1-phosphate (R01561, EC 2.4.2.1). Catalysed by purine-nucleoside phosphorylase: deoD.
- Xanthine => Xanthosine 5'-phosphate. Xanthosine 5'-phosphate + Diphosphate <=> Xanthine + 5-Phospho-alpha-D-ribose 1-diphosphate (R02142, EC 2.4.2.8). Catalysed by hypoxanthine phosphoribosyltransferase: hprT.
- Xanthosine 5'-phosphate => Xanthosine. Xanthosine 5'-phosphate + H2O <=> Xanthosine + Orthophosphate (R02719, EC 3.1.3.5). Catalysed by 5'-nucleotidase: hdpA.
- Xanthosine <=> Xanthine. Xanthosine + Orthophosphate <=> Xanthine + alpha-D-Ribose 1-phosphate (R02297, EC 2.4.2.1). Catalysed by purine-nucleoside phosphorylase: deoD.
- XTP => Xanthosine 5'-phosphate. XTP + H2O <=> Xanthosine 5'-phosphate + Diphosphate (R02720, EC 3.6.1.66). Catalysed by XTP/dITP diphosphohydrolase: rdgB (MICNX66_2266).
- dIDP <=> dITP. ATP + dIDP <=> ADP + dITP (R03530, EC 2.7.4.6). Catalysed by nucleoside-diphosphate kinase: ndk.
- dITP => 2'-Deoxyinosine 5'-phosphate. dITP + H2O <=> 2'-Deoxyinosine 5'-phosphate + Diphosphate (R03531, EC 3.6.1.66). Catalysed by XTP/dITP diphosphohydrolase: rdgB.
- 2'-Deoxyinosine 5'-phosphate => Deoxyinosine. 2'-Deoxyinosine 5'-phosphate + H2O <=> Deoxyinosine + Orthophosphate (R12958, EC 3.1.3.5). Catalysed by 5'-nucleotidase: hdpA.
- Deoxyinosine <=> Hypoxanthine. Deoxyinosine + Orthophosphate <=> Hypoxanthine + 2-Deoxy-D-ribose 1-phosphate (R02748, EC 2.4.2.1). Catalysed by purine-nucleoside phosphorylase: deoD.
- IDP <=> ITP. ATP + IDP <=> ADP + ITP (R00722, EC 2.7.4.6). Catalysed by nucleoside-diphosphate kinase: ndk.
- dAMP => Deoxyadenosine. dAMP + H2O <=> Deoxyadenosine + Orthophosphate (R02088, EC 3.1.3.5). Catalysed by 5'-nucleotidase: hdpA.
- Deoxyadenosine => Deoxyinosine. Deoxyadenosine + H2O <=> Deoxyinosine + Ammonia (R02556, EC 3.5.4.4). Catalysed by adenosine deaminase: add.
- Deoxyadenosine <=> Adenine. Deoxyadenosine + Orthophosphate <=> Adenine + 2-Deoxy-D-ribose 1-phosphate (R02557, EC 2.4.2.1). Catalysed by purine-nucleoside phosphorylase: deoD.

[Modules complete in this genome]
- Adenine ribonucleotide biosynthesis, IMP => ADP,ATP (M00049)
- Pyrimidine ribonucleotide biosynthesis, UMP => UDP/UTP,CDP/CTP (M00052)
- Pyrimidine deoxyribonucleotide biosynthesis, UDP => dTTP (M00938)
